AGORA2 Escherichia coli KTE178: ROS detoxification
Organism: Escherichia coli KTE178
3 reactions and 6 genes.

1. Superoxide Dismutase, EC 1.15.1.1
   2 proton + 2 superoxide → Hydrogen peroxide + O2  (cytosol)
   Genes: A137_RS01255 or A137_RS13185 or A137_RS13230

2. hydrogen peroxide reductase (thioredoxin), EC 1.11.1.7
   Hydrogen peroxide + Reduced thioredoxin → 2 Water + Oxidized thioredoxin  (cytosol)
   Genes: A137_RS01960

3. Hydrogen-Peroxide:Hydrogen-Peroxide Oxidoreductase Ec:1.11.1.6
   2 Hydrogen peroxide → 2 Water + O2  (cytosol)
   Genes: A137_RS01080 or A137_RS12825